One subsystem of MGYG000311580.gff (ParkinsonLab/ChickenGIT_modeling), a genome-scale metabolic model of an organism or community that the file does not name: 12 reactions and 3 genes.

1. D-Ribose 1,5-phosphomutase, EC 5.4.2.2, 2.7.5.1
   Ribose 1-phosphate ⇌ ribose-5-phosphate  (cytosol)
   Genes: MGYG000311580_1_177042_178574

2. alpha-D-Hexose 1-phosphate 1,6-phosphomutase, EC 5.4.2.2, 2.7.5.1
   alpha-D-Hexose 1-phosphate ⇌ alpha-D-Hexose 6-phosphate  (cytosol)
   Genes: MGYG000311580_1_177042_178574

3. 1,4-alpha-D-Glucan:orthophosphate alpha-D-glucosyltransferase, EC 2.4.1.1
   Phosphate + Starch → Glucose-1-phosphate + Amylose  (cytosol)
   Genes: MGYG000311580_22_33765_31357

4. alpha-D-Glucose 1-phosphate 1,6-phosphomutase, EC 5.4.2.2, 2.7.5.1
   Glucose-1-phosphate ⇌ D-glucose-6-phosphate  (cytosol)
   Genes: MGYG000311580_1_177042_178574

5. glycogen phosphorylase, EC 2.4.1.1
   Phosphate + branching glycogen ⇌ Glucose-1-phosphate + glycogen(n-1)branch  (cytosol)
   Genes: MGYG000311580_22_33765_31357

6. alpha-D-glucose 1,6-phosphomutase, EC 5.4.2.2, 2.7.5.1
   Glucose-1-phosphate ⇌ beta-D-Glucose 6-phosphate  (cytosol)
   Genes: MGYG000311580_1_177042_178574

7. Amylomaltase (maltotriose), EC 2.4.1.25, 2.4.1.3
   Maltose + Amylotriose ⇌ D-Glucose + Maltotetraose  (cytosol)
   Genes: MGYG000311580_8_51289_52773

8. Amylomaltase (maltotetraose), EC 2.4.1.25, 2.4.1.3
   Maltose + Maltotetraose ⇌ D-Glucose + Maltopentaose  (cytosol)
   Genes: MGYG000311580_8_51289_52773

9. Amylomaltase (maltopentaose), EC 2.4.1.25, 2.4.1.3
   Maltose + Maltopentaose ⇌ D-Glucose + Maltohexaose  (cytosol)
   Genes: MGYG000311580_8_51289_52773

10. Amylomaltase (maltohexaose), EC 2.4.1.25, 2.4.1.3
   Maltose + Maltohexaose ⇌ D-Glucose + Maltoheptaose  (cytosol)
   Genes: MGYG000311580_8_51289_52773

11. D-Ribose 1,5-phosphomutase, EC 5.4.2.2, 2.7.5.1
   Ribose 1-phosphate ⇌ alpha-D-Ribose 5-phosphate  (cytosol)
   Genes: MGYG000311580_1_177042_178574

12. R06185, EC 2.4.1.1
   Phosphate + Dextrin → Glucose-1-phosphate + Amylose  (cytosol)
   Genes: MGYG000311580_22_33765_31357

Genes: MGYG000311580_1_177042_178574, MGYG000311580_22_33765_31357, MGYG000311580_8_51289_52773

Subsystem: glycogen degradation II